One subsystem of AGORA2 Escherichia coli O26 H11 str CFSAN001629, a genome-scale metabolic model of Escherichia coli O26 H11 str CFSAN001629, version 2.01: 17 reactions and 9 genes.

reaction | equation | compartment | EC | gene rule | PMID
8-amino-7-oxononanoate synthase | L-alanine + proton + Pimeloyl-CoA <=> 8-Amino-7-oxononanoate + Carbon dioxide + Coenzyme A | cytosol | 2.3.1.47 | - | -
adenosylmethionine-8-amino-7-oxononanoate transaminase | 8-Amino-7-oxononanoate + S-Adenosyl-L-methionine <=> S-Adenosyl-4-methylthio-2-oxobutanoate + 7,8-Diaminononanoate | cytosol | 2.6.1.62 | 1232150.3.212.peg | -
dethiobiotin synthase | ATP + Carbon dioxide + 7,8-Diaminononanoate => ADP + Dethiobiotin + 3 proton + hydrogenphosphate | cytosol | 6.3.3.3 | 1232150.3.216.peg or 1232150.3.975.peg | -
Biotin synthase | S-Adenosyl-L-methionine + Dethiobiotin + Sulfur => Biotin + 5-Deoxyadenosine + proton + L-methionine | cytosol | 2.8.1.6 | 1232150.3.213.peg | -
Biotin sulfoxide reductase | d-biotin d-sulfoxide + proton + Nicotinamide adenine dinucleotide - reduced => Biotin + Water + Nicotinamide adenine dinucleotide | cytosol | 1.-.-.- | CFSAN001629_RS12995 | -
Biotin sulfoxide reductase | d-biotin d-sulfoxide + proton + Nicotinamide adenine dinucleotide phosphate - reduced => Biotin + Water + Nicotinamide adenine dinucleotide phosphate | cytosol | 1.-.-.- | CFSAN001629_RS12995 | -
biotin-carboxyl-carrier-protein:carbon-dioxide ligase (ADP-forming) | Holocarboxylase (biotin covalent bound to Lys residue of apoC) + ATP + Bicarbonate => ADP + Carboxybiotin-carboxyl-carrier protein + proton + hydrogenphosphate | cytosol | - | CFSAN001629_RS24450 and CFSAN001629_RS17820 and unknown gene and CFSAN001629_RS24455 | -
Malonyl-CoA methyltransferase BioC | S-Adenosyl-L-methionine + Malonyl-CoA => S-Adenosyl-L-homocysteine + Malonyl-CoA methyl ester | cytosol | 2.1.1.197 | - | -
Malonyl-CoA condensation catalyzed by FabH | proton + Malonyl-[acyl-carrier protein] + Malonyl-CoA methyl ester => 3-ketoglutaryl-ACP methyl ester + Carbon dioxide + Coenzyme A | cytosol | - | - | -
3-ketoacyl-ACP-reductase (FabG) | 3-ketoglutaryl-ACP methyl ester + proton + Nicotinamide adenine dinucleotide phosphate - reduced => 3-hydroxyglutaryl-ACP methyl ester + Nicotinamide adenine dinucleotide phosphate | cytosol | - | - | -
3-hydroxyacyl-ACP-dehydratase (FabZ) | 3-hydroxyglutaryl-ACP methyl ester => Enoylglutaryl-ACP methyl ester + Water | cytosol | - | - | -
Enoyl-ACP-reductase (FabI) | Enoylglutaryl-ACP methyl ester + proton + Nicotinamide adenine dinucleotide phosphate - reduced => Glutaryl-ACP methyl ester + Nicotinamide adenine dinucleotide phosphate | cytosol | - | - | -
Glutaryl-ACP condensation catalyzed by FabB or FabF | Glutaryl-ACP methyl ester + proton + Malonyl-[acyl-carrier protein] => 3-ketopimeloyl-ACP methyl ester + acyl carrier protein + Carbon dioxide | cytosol | - | - | -
3-ketoacyl-ACP-reductase (FabG) | 3-ketopimeloyl-ACP methyl ester + proton + Nicotinamide adenine dinucleotide phosphate - reduced => 3-hydroxypimeloyl-ACP methyl ester + Nicotinamide adenine dinucleotide phosphate | cytosol | - | - | -
3-hydroxyacyl-ACP-dehydratase (FabZ) | 3-hydroxypimeloyl-ACP methyl ester => Enoylpimeloyl-ACP methyl ester + Water | cytosol | - | - | -
Enoyl-ACP-reductase (FabI) | Enoylpimeloyl-ACP methyl ester + proton + Nicotinamide adenine dinucleotide phosphate - reduced => Nicotinamide adenine dinucleotide phosphate + Pimeloyl-ACP methyl ester | cytosol | - | - | -
Cleavage of ester from pimeloyl-ACP methyl ester (BioH) | Water + Pimeloyl-ACP methyl ester => proton + methanol + Pimeloyl-ACP | cytosol | 3.1.1.85 | 1232150.3.1777_4.peg | -

Subsystem: Biotin metabolism